# Flagellar assembly - Endosymbiont of Acanthamoeba sp. UWC8
KEGG pathway eaa02040
Organism: Endosymbiont of Acanthamoeba sp. UWC8 (Prokaryotes > Bacteria > Alphaproteobacteria > unclassified Holosporaceae)
Projected from a reference pathway through KEGG orthologs, so not all of it need apply to this organism.
Class: Cellular Processes > Cell motility

## Genes
* I862_04945: flagellar hook-basal body protein FliE [K02408]
* fliF (I862_03220): flagellar MS-ring protein [K02409]
* fliG (I862_03215): flagellar motor switch protein G [K02410]
* fliH (I862_03210): flagellar assembly protein H [K02411]
* fliI (I862_06430): flagellum-specific ATP synthase [K02412; EC 7.4.2.8]
* I862_06705: flagellar basal body-associated protein FliL [K02415]
* fliM (I862_06700): flagellar motor switch protein FliM [K02416]
* I862_03205: flagellar motor switch protein [K02417]
* I862_04470: hypothetical protein [K02418]
* I862_04465: flagellar biosynthetic protein [K02419]
* I862_03335: flagellar biosynthetic protein FliQ [K02420]
* I862_01035: flagellar biosynthesis protein fliR [K02421]
* flhA (I862_07045): flagellar biosynthesis protein FlhA [K02400]
* flhB (I862_01030): flagellar biosynthesis protein FlhB [K02401]
* I862_04875: flagellar basal body P-ring formation protein FlgA [K02386]
* I862_04955: hypothetical protein [K02387]
* I862_04950: flagellar basal body rod flgC [K02388]
* I862_05295: flagellar basal-body rod modification protein FlgD [K02389]
* I862_00065: hypothetical protein [K02390]
* I862_04865: flagellar basal body rod protein [K02391]
* I862_04870: flagellar basal-body rod protein FlgG [K02392]
* I862_04880: flagellar L-ring protein FlgH [K02393]
* I862_03620: flagellar basal-body P-ring protein FlgI [K02394]
* I862_03635: flagellar hook-associated protein FlgK [K02396]
* flgL (I862_03640): flagellar hook-associated protein FlgL [K02397]
* I862_07110: flagellin-like protein [K02406]
* I862_07120: flagellin fliC [K02406]
* I862_07125: flagellar hook-associated 2 domain-containing protein [K02407]
* I862_02290: flagellar motor protein MotA [K02556]
* I862_05980: flagellar motor protein MotA [K02556]
* I862_02285: flagellar motor protein MotB [K02557]
* I862_04900: RNA polymerase sigma factor RpoD [K03086]
* I862_04905: RNA polymerase sigma factor RpoD [K03086]
* I862_02640: RNA polymerase factor sigma-54 [K03092]
